Drug metabolism in Yersinia pseudotuberculosis B 7194
Subsystem of AGORA2 Yersinia pseudotuberculosis B 7194, a genome-scale metabolic model of Yersinia pseudotuberculosis B 7194, version 2.01. It holds 5 reactions and 1 gene.

reaction | equation | compartment | EC | gene rule | PMID
Glycerone Phosphate Phosphohydrolase (Fostamatinib), periplasmatic | O2 [periplasm] + R788 (Fostamatinib) [periplasm] → Carbon dioxide [periplasm] + proton [cytosol] + hydrogenphosphate [cytosol] + R406 [periplasm] | several | - | - | -
Cytochrome Cbb3 oxidase (Ubiquinol), periplasmatic | 4 proton [cytosol] + 0.5 O2 [cytosol] + Ubiquinol-8 [cytosol] → Water [cytosol] + 4 proton [periplasm] + Ubiquinone-8 [cytosol] | several | - | - | -
Cytosine Deaminase (5-Fluorocytosine) | 5-Fluorocytosine + Water + proton → 5-Fluorouracil + Ammonium | cytosol | - | 1324608.3.3385.peg | -
H+/K+ Gastric/Non-Gastric P-ATPase And ABC ATPase, periplasmatic | ATP [cytosol] + Water [cytosol] + potassium [periplasm] → ADP [cytosol] + proton [periplasm] + potassium [cytosol] + hydrogenphosphate [cytosol] | several | 3.6.3.10, 3.6.3.12 | - | -
NAD(P) transhydrogenase, periplasmatic | 2 proton [periplasm] + Nicotinamide adenine dinucleotide - reduced [cytosol] + Nicotinamide adenine dinucleotide phosphate [cytosol] → 2 proton [cytosol] + Nicotinamide adenine dinucleotide [cytosol] + Nicotinamide adenine dinucleotide phosphate - reduced [cytosol] | several | 1.6.1.1 | - | -